One subsystem of Model Exported from COBRA Toolbox (ashi198/GSMM_internship), a genome-scale metabolic model of an organism or community that the file does not name: 19 reactions and 17 genes.

reaction | equation | compartment | EC | gene rule | PMID
4-hydroxybenzaldehyde:NAD+ oxidoreductase | H2O + NAD+ + 4-Hydroxybenzaldehyde ⇌ NADH + H+ + 4-Hydroxybenzoate | unknownCompartment1 | - | WP_102296976.1 or WP_102300153.1 or WP_004730413.1 or WP_102295481.1 | -
4-hydroxybenzaldehyde:NADP+ oxidoreductase | H2O + NADP+ + 4-Hydroxybenzaldehyde ⇌ NADPH + H+ + 4-Hydroxybenzoate | unknownCompartment1 | - | WP_102296976.1 or WP_102298609.1 or WP_102300153.1 or WP_004730413.1 or WP_102295481.1 | -
Benzyl alcohol:NAD+ oxidoreductase | NAD+ + Benzyl alcohol ⇌ NADH + H+ + Benzaldehyde | unknownCompartment1 | - | WP_017064961.1 | -
Benzaldehyde:NAD+ oxidoreductase | H2O + NAD+ + Benzaldehyde ⇌ NADH + H+ + Benzoate | unknownCompartment1 | - | WP_102296976.1 or WP_102300153.1 or WP_004730413.1 or WP_102295481.1 | -
toluene, ferredoxin:oxygen oxidoreductase (methyl-hydroxylating); | H2O + 2 Oxidized ferredoxin + Benzyl alcohol ⇌ Oxygen + 2 H+ + 2 Reduced ferredoxin + Toluene | unknownCompartment1 | - | WP_102296463.1 or WP_102295075.1 | -
toluene,NADH:oxygen oxidoreductase (2,3-dihydroxylating) | NADH + Oxygen + H+ + Toluene ⇌ H2O + NAD+ + o-Cresol | unknownCompartment1 | - | WP_102296463.1 or WP_102295075.1 or WP_102300377.1 | -
o-cresol,NADH:oxygen oxidoreductase (2,3-dihydroxylating) | NADH + Oxygen + H+ + o-Cresol ⇌ H2O + NAD+ + 2,3-Dihydroxytoluene | unknownCompartment1 | - | WP_102296463.1 or WP_102295075.1 or WP_102300377.1 | -
Toluene,NADPH:oxogen oxidoreductase (3-hydroxylating) | NADPH + Oxygen + H+ + Toluene ⇌ H2O + NADP+ + 3-Cresol | unknownCompartment1 | - | WP_102296463.1 or WP_102295075.1 | -
toluene,NADH:oxygen oxidoreductase (4-hydroxylating) | NADH + Oxygen + H+ + Toluene ⇌ H2O + NAD+ + 4-Cresol | unknownCompartment1 | - | WP_102296463.1 or WP_102295075.1 | -
4-Methylmuconolactone lyase (decyclizing) | 4-Methylmuconolactone ⇌ 3-Methyl-cis,cis-hexadienedioate | unknownCompartment1 | - | WP_102295533.1 | -
muconate cycloisomerase | 3-Methyl-cis,cis-hexadienedioate ⇌ 3-Methylmuconolactone | unknownCompartment1 | - | WP_102295533.1 | -
(R,S)-2-(alpha-hydroxybenzyl)succinyl-CoA hydro-lyase | H2O + E-Phenylitaconyl-CoA ⇌ (2S)-[(R)-Hydroxy(phenyl)methyl]succinyl-CoA | unknownCompartment1 | - | WP_010439547.1 or WP_102297522.1 | -
(2S)-[(R)-hydroxy(phenyl)methyl]succinyl-CoA:NAD+ oxidoreductase | NAD+ + (2S)-[(R)-Hydroxy(phenyl)methyl]succinyl-CoA ⇌ NADH + H+ + (S)-2-Benzoylsuccinyl-CoA | unknownCompartment1 | - | WP_029223568.1 or WP_102300145.1 or WP_102300288.1 | -
3-hydroxybenzaldehyde:NAD+ oxidoreductase | H2O + NAD+ + 3-Hydroxybenzaldehyde ⇌ NADH + H+ + 3-Hydroxybenzoate | unknownCompartment1 | - | WP_102296976.1 or WP_102300153.1 or WP_004730413.1 or WP_102295481.1 | -
dienelactone hydrolase | H2O + 3-Chloro-2-methyldienelactone ⇌ 3-Chloro-2-methylmaleylacetate | unknownCompartment1 | - | WP_102295780.1 | -
dienelactone hydrolase | H2O + 2-Chloro-5-methyl-cis-dienelactone ⇌ 2-Chloro-5-methylmaleylacetate | unknownCompartment1 | - | WP_102295780.1 | -
maleylacetate reductase | NADH + H+ + 2-Chloro-5-methylmaleylacetate ⇌ NAD+ + Hydrochloric acid + 5-Methylmaleylacetate | unknownCompartment1 | - | WP_009845589.1 | -
maleylacetate reductase | NADH + H+ + 5-Methylmaleylacetate ⇌ NAD+ + 2-Methyl-3-oxoadipate | unknownCompartment1 | - | WP_009845589.1 | -
4-hydroxy-3-methylbenzaldehyde:NADP+ oxidoreductase | H2O + NADP+ + 4-Hydroxy-3-methylbenzaldehyde ⇌ NADPH + H+ + 4-Hydroxy-3-methylbenzoate | unknownCompartment1 | - | WP_102296976.1 or WP_102298609.1 or WP_102300153.1 or WP_004730413.1 or WP_102295481.1 | -

Subsystem: Toluene degradation